AGORA2 Salmonella enterica subsp enterica serovar Paratyphi A str ATCC 9150: Folate metabolism
Organism: Salmonella enterica subsp enterica serovar Paratyphi A str ATCC 9150
28 reactions and 29 genes.

1. 4-amino-4-deoxychorismate synthase (ADCS), EC 2.6.1.85
   chorismate + L-glutamine -> 4-amino-4-deoxychorismate + L-glutamate  (cytosol)
   Genes: 295319.3.1673_22.peg or 295319.3.3361_21.peg

2. 4-aminobenzoate synthase (ADCL), EC 4.1.3.38
   4-amino-4-deoxychorismate -> 4-Aminobenzoate + H+ + Pyruvate  (cytosol)
   Genes: 295319.3.931.peg

3. dihydropteroate synthase (DHPS), EC 2.5.1.15
   2-Amino-4-hydroxy-6-hydroxymethyl-7,8-dihydropteridine + 4-Aminobenzoate -> Dihydropteroate + H2O  (cytosol)
   Genes: (SEEPA511_RS02755 or WP_000764711.1) or WP_000445201.1

4. dihydrofolate synthase (DHFS), EC 6.3.2.12
   ATP + Dihydropteroate + L-glutamate -> ADP + 7,8-Dihydrofolate + H+ + phosphate  (cytosol)
   Genes: 295319.3.2097_11_19.peg

5. dihydrofolate reductase (DHFOR2), EC 1.5.1.3
   7,8-Dihydrofolate + NADP+ <-> Folate + NADPH  (cytosol)
   Genes: SEEPA511_RS18880 or WP_000624382.1

6. Dihydrofolate Reductase (DHFR), EC 1.5.1.3
   7,8-Dihydrofolate + H+ + NADPH <-> NADP+ + 5,6,7,8-Tetrahydrofolate  (cytosol)
   Genes: 295319.3.143_12.peg

7. 5-Formyltetrahydrofolate:L-glutamate N-formiminotransferase (5MTHFGLUNFT)
   5-formyltetrahydrofolate(2-) + L-glutamate <-> H+ + N-Formyl-L-glutamate + 5,6,7,8-Tetrahydrofolate  (cytosol)
   Genes: SEEPA511_RS02165 or WP_001285165.1

8. TetrahydrofolateL-glutamate gamma-ligase (ADP-forming) (FPGS_tm), EC 6.3.2.17
   ATP + L-glutamate + 5,6,7,8-Tetrahydrofolate -> ADP + H+ + phosphate + Tetrahydrofolyl-[Glu](2)  (cytosol)
   Genes: 295319.3.2097_11_19.peg

9. Glutamate formiminotransferase (EC 2.1.2.5) @ Glutamate formyltransferase (GLUFORT)
   5-Formiminotetrahydrofolate + L-glutamate <-> N-Formimidoyl-L-glutamate + H+ + 5,6,7,8-Tetrahydrofolate  (cytosol)
   Genes: WP_001285165.1 or SEEPA511_RS02165

10. Glycine Cleavage System (GLYCL), EC 2.1.2.10
   Glycine + NAD+ + 5,6,7,8-Tetrahydrofolate -> CO2 + 5,10-Methylenetetrahydrofolate + NADH + Ammonium  (cytosol)
   Genes: WP_001115490.1 or (SEEPA511_RS17435 or WP_001028589.1)

11. methylenetetrahydrofolate reductase NADPH2 (METFR), EC 1.5.1.20
   5-Methyltetrahydrofolate + NADP+ <-> 2 H+ + 5,10-Methylenetetrahydrofolate + NADPH  (cytosol)
   Genes: SEEPA511_RS21870 or WP_000007507.1

12. Methylenetetrahydrofolate Dehydrogenase (NADP) (MTHFD), EC 1.5.1.5
   5,10-Methylenetetrahydrofolate + NADP+ <-> 5,10-Methenyltetrahydrofolate + NADPH  (cytosol)
   Genes: SEEPA511_RS07500 and SEEPA511_RS07500

13. aminomethyltransferase (FOMETR)
   5-formyltetrahydrofolate(2-) + H+ <-> H2O + 5,10-Methenyltetrahydrofolate  (cytosol)
   Genes: WP_001028589.1 or SEEPA511_RS17435

14. Methenyltetrahydrofolate Cyclohydrolase (MTHFC), EC 3.5.4.9
   H2O + 5,10-Methenyltetrahydrofolate <-> 10-Formyltetrahydrofolate + H+  (cytosol)
   Genes: SEEPA511_RS07500 and SEEPA511_RS07500

15. Folylpolyglutamate Synthetase (10Fthf) (FPGS7), EC 6.3.2.17
   10-Formyltetrahydrofolate + ATP + 4 L-glutamate -> 10-formyltetrahydrofolate-[Glu](5) + ADP + 3 H2O + H+ + phosphate  (cytosol)
   Genes: SEEPA511_RS16730 and SEEPA511_RS16730

16. formyltetrahydrofolate deformylase (FTHFD), EC 3.5.1.10
   10-Formyltetrahydrofolate + H2O -> Formate + H+ + 5,6,7,8-Tetrahydrofolate  (cytosol)
   Genes: WP_001191156.1 or SEEPA511_RS13485

17. rxn03005 (THFHL)
   N2-Formyl-N1-(5-phospho-D-ribosyl)glycinamide + 2 H+ + 5,6,7,8-Tetrahydrofolate <-> N1-(5-Phospho-D-ribosyl)glycinamide + H2O + 5,10-Methenyltetrahydrofolate  (cytosol)
   Genes: WP_001028589.1 or SEEPA511_RS17435

18. dihydropteroate synthase (FOLD3), EC 2.5.1.15
   2-Amino-4-hydroxy-6-hydroxymethyl-7,8-dihydropteridine diphosphate + 4-Aminobenzoate -> Dihydropteroate + Diphosphate  (cytosol)
   Genes: 295319.3.3338.peg

19. Meso-diaminopimelate D-dehydrogenase (DAPMDH), EC 1.4.1.16
   meso-2,6-Diaminoheptanedioate + H2O + NADP+ <-> H+ + L-2-Amino-6-oxopimelate + NADPH + Ammonium  (cytosol)
   Genes: 295319.3.2764.peg

20. Dihydroneopterin triphosphate pyrophosphatase (DNTPPA), EC 3.6.1.-
   7,8-dihydroneopterin 3-triphosphate(4-) + H2O -> Dihydroneopterin monophosphate + H+ + Diphosphate  (cytosol)

21. Dihydroneopterin monophosphate dephosphorylase (DNMPPA), EC 3.6.1.-
   Dihydroneopterin monophosphate + H2O -> Dihydroneopterin + phosphate  (cytosol)

22. dihydroneopterin aldolase (DHNPA), EC 4.1.2.25
   Dihydroneopterin -> 2-Amino-4-hydroxy-6-hydroxymethyl-7,8-dihydropteridine + glycolaldehyde  (cytosol)
   Genes: 295319.3.3060_7.peg

23. 2-amino-4-hydroxy-6-hydroxymethyldihydropteridine diphosphokinase (HPPK), EC 2.7.6.3
   2-Amino-4-hydroxy-6-hydroxymethyl-7,8-dihydropteridine + ATP -> 2-Amino-4-hydroxy-6-hydroxymethyl-7,8-dihydropteridine diphosphate + AMP + H+  (cytosol)
   Genes: 295319.3.36.peg

24. 5-Formethyltetrahydrofolate Cyclo-Ligase (FTHFCL), EC 6.3.3.2
   5-formyltetrahydrofolate(2-) + ATP -> ADP + 5,10-Methenyltetrahydrofolate + phosphate  (cytosol)
   Genes: (SEEPA511_RS03975 or WP_031608906.1) or WP_001263737.1

25. GTP 7, 8-8, 9-Dihydrolase (r0120), EC 3.5.4.16
   GTP + H2O -> Formamidopyrimidine nucleoside triphosphate  (cytosol)
   Genes: SEEPA511_RS15895

26. Formamidopyrimidine Nucleoside Triphosphate 7, 8-8, 9-Dihydrolase (r0775), EC 3.5.4.16
   Formamidopyrimidine nucleoside triphosphate + H2O -> 2,5-Diaminopyrimidine nucleoside triphosphate + Formate + H+  (cytosol)
   Genes: SEEPA511_RS15895

27. GTP 7, 8-8, 9-Dihydrolase (r0777), EC 3.5.4.16
   2,5-Diaminopyrimidine nucleoside triphosphate -> 2,5-Diamino-6-(5-triphosphoryl-3,4-trihydroxy-2-oxopentyl)- amino-4-oxopyrimidine  (cytosol)
   Genes: SEEPA511_RS15895

28. 2-Amino-4-Hydroxy-6- (Erythro-1, 2, 3-Trihydroxypropyl) Dihydropteridine Triphosphate 7, 8-8, 9-Dihydrolase (r0708), EC 3.5.4.16
   7,8-dihydroneopterin 3-triphosphate(4-) + H2O -> 2,5-Diamino-6-(5-triphosphoryl-3,4-trihydroxy-2-oxopentyl)- amino-4-oxopyrimidine  (cytosol)
   Genes: SEEPA511_RS15895